Organism: Saccharomyces cerevisiae
Category: Metabolic

Reactions
1. Hydrogen Ion + Glycerone phosphate + NADPH => NADP + Glycerol 3-phosphate
2. (2E)-Hexadecenoyl-CoA + Glycerol 3-phosphate => Coenzyme A + 1-palmitoylglycerol 3-phosphate; enzyme: Glycerol-3-phosphate O-acyltransferase (GPT2, SCT1)
3. Palmityl-CoA + 1-palmitoylglycerol 3-phosphate => Coenzyme A + PA(14:1(9Z)/18:1(11Z)); enzyme: oleoyl-CoA: lysophosphatidate acyltransferase (LOA1, ALE1, TGL4, SLC1, TGL5)
4. Transport: PA(14:1(9Z)/18:1(11Z)) [Endoplasmic Reticulum] => PA(14:1(9Z)/18:1(11Z)) [Mitochondrial Outer Membrane]; transporter: ERMES COMPLEX (MMM1, MDM12, MDM10, MDM34)
5. Transport: PA(14:1(9Z)/18:1(11Z)) [Mitochondrial Outer Membrane] => PA(14:1(9Z)/18:1(11Z)) [Inner Membrane]; transporter: Ups1/Mdm35p heterodimer (UPS1, MDM35)
6. Cytidine triphosphate + PA(14:1(9Z)/18:1(11Z)) + Hydrogen Ion => CDP-DG(14:1(9Z)/18:1(11Z)) + Pyrophosphate; enzyme: Phosphatidate cytidylyltransferase (CDS1, TAM41); EC 2.7.7.41
7. CDP-DG(14:1(9Z)/18:1(11Z)) + Glycerol 3-phosphate => Cytidine monophosphate + PGP(14:1(9Z)/18:1(11Z)) + Hydrogen Ion; enzyme: CDP-diacylglycerol--glycerol-3-phosphate 3-phosphatidyltransferase (PGS1); EC 2.7.8.5
8. PGP(14:1(9Z)/18:1(11Z)) + Water => PG(14:1(9Z)/18:1(11Z)) + Phosphate; enzyme: Phosphatidylglycerophosphatase GEP4, mitochondrial (GEP4); EC 3.1.3.27
9. PG(14:1(9Z)/18:1(11Z)) + CDP-DG(20:0/20:1(13Z)) => Cytidine monophosphate + Hydrogen Ion + CL(14:1(9Z)/18:1(11Z)/20:0/20:1(13Z)); enzyme: Cardiolipin synthase (CMP-forming) (CRD1); EC 2.7.8.41
10. CL(14:1(9Z)/18:1(11Z)/20:0/20:1(13Z)) => CL(14:1(9Z)/18:1(11Z)/20:0/20:1(13Z)) (the change is not specified)
11. CL(14:1(9Z)/18:1(11Z)/20:0/20:1(13Z)) => 1-MLCL(0:0/16:0/16:0/16:0); enzyme: lipase Cldp1 (CENPK1137D_3078)
12. 1-MLCL(0:0/16:0/16:0/16:0) => 2-MLCL(16:0/16:0/16:0/0:0)
13. 2-MLCL(16:0/16:0/16:0/0:0) => 2-MLCL(16:0/16:0/16:0/0:0) (the change is not specified)
14. 2-MLCL(16:0/16:0/16:0/0:0) => CL(14:1(9Z)/18:1(11Z)/20:0/20:1(13Z)); enzyme: transacylase Taz1p (CENPK1137D_1833)

Proteins
Glycerol-3-phosphate O-acyltransferase 2 (GPT2, P36148); Glycerol-3-phosphate O-acyltransferase 1 (SCT1, P32784); acyl-CoA:lyso-phospholipid acyltransferase (ALE1, Q08548); Probable 1-acyl-sn-glycerol-3-phosphate acyltransferase (SLC1, P33333); Lipase 4 (TGL4, P36165); Lysophosphatidic acid:oleoyl-CoA acyltransferase 1 (LOA1, Q06508); Lipase 5 (TGL5, Q12043); CDP-diacylglycerol--glycerol-3-phosphate 3-phosphatidyltransferase (PGS1, P25578); Phosphatidate cytidylyltransferase, mitochondrial (TAM41, P53230); Phosphatidylglycerophosphatase GEP4, mitochondrial (GEP4, P38812); Protein UPS1, mitochondrial (UPS1, Q05776); Mitochondrial distribution and morphology protein 34 (MDM34, P53083); Phosphatidate cytidylyltransferase (CDS1, P38221); Mitochondrial distribution and morphology protein 35 (MDM35, O60200); Maintenance of mitochondrial morphology protein 1 (MMM1, P41800); Mitochondrial distribution and morphology protein 10 (MDM10, P18409); Mitochondrial distribution and morphology protein 12 (MDM12, Q92328); Cardiolipin synthase (CMP-forming) (CRD1, Q07560); lipase Cldp1 (CENPK1137D_3078, N1P9W4); transacylase Taz1p (CENPK1137D_1833, N1NWI7)

Metabolites
(2E)-Hexadecenoyl-CoA; 1-MLCL(0:0/16:0/16:0/16:0); 1-palmitoylglycerol 3-phosphate; 2-MLCL(16:0/16:0/16:0/0:0); CDP-DG(14:1(9Z)/18:1(11Z)); CDP-DG(20:0/20:1(13Z)); CL(14:1(9Z)/18:1(11Z)/20:0/20:1(13Z)); Coenzyme A; Cytidine monophosphate; Cytidine triphosphate; Glycerol 3-phosphate; Glycerone phosphate; Hydrogen Ion; NADP; NADPH; PA(14:1(9Z)/18:1(11Z)); PG(14:1(9Z)/18:1(11Z)); PGP(14:1(9Z)/18:1(11Z)); Palmityl-CoA; Phosphate; Pyrophosphate; Water

Description
The biosynthesis of cardiolipin (CL) begins in the endoplasmic reticulum. Glycerone phosphate interacts with an NADPH resulting in the release of NADP and glycerol 3-phosphate. Glycerol 3-phosphate reacts with glycerol-3-phosphate O-acyltransferase resulting in the release of 1-acyl-sn-glycerol 3-phosphate (lysophosphatidic acid or LysoPA). The resulting compound reacts with an acyl-CoA via lysophosphatidate acyltransferase, resulting in the release of a phosphatidic acid (PA or 1,2-diacyl-sn-glycerol 3-phosphate). Phosphatidic acid is transported to the mitochondrial outer membrane. Once in, it gets transported into the mitochondrial inner membrane. The phosphatidic acid reacts with cytidine triphosphate through a phosphatidate cytidyltransferase resulting in the release of a CDP-diacylglycerol (CDP-DG). The resulting compound reacts with a glycerol 3-phosphate through a CDP-diacylglycerol-glycerol-3-phosphate 3-phosphatidyltransferase resulting in the release of cytidine monophosphate and phosphatidylglycerophosphate (PGP). PGP reacts with phosphatidylglycerophosphatase GEP4 resulting in the release of phosphatidylglycerol (PG). PG reacts with a CDP-DG through a cardiolipin synthase resulting in the release of CL and cytidine monophosphate. Cardiolipin remodelling begins with the removal of an acyl chain to form 1-monolysocardiolipin (1-MLCL) via the lipase Cld1p. This is followed by the enzyme Taz1p transferring an acyl chain from a phospholipid (e.g. phosphatidylcholine) to reform cardiolipin.

Pathway: Cardiolipin Biosynthesis CL(14:1(9Z)/18:1(11Z)/20:0/20:1(13Z)) (SMP0010465, PW011323)